One subsystem of Dino_base (Unsaif/metabolic_modelling_advancements), a genome-scale metabolic model of an organism or community that the file does not name: 3 reactions and 5 genes.
The model file names no subsystems; reactions are grouped by the subsystem or pathway that their identifiers have in BiGG, VMH, KEGG or MetaCyc, so a group may be only a fragment of its pathway.

1. Acyl-CoA dehydrogenase (butanoyl-CoA), EC 1.3.99.2
   Crotonoyl-CoA + H+ + NADH → Butanoyl-CoA + NAD+  (cytosol)
   Genes: WP_012177516.1 or WP_012178422.1

2. Acyl-CoA dehydrogenase (hexanoyl-CoA), EC 1.3.1.44
   H+ + Trans-Hex-2-enoyl-CoA + NADH → Hexanoyl-CoA (n-C6:0CoA) + NAD+  (cytosol)
   Genes: WP_012177516.1 or WP_012178422.1

3. Fatty acid  CoA ligase  tetradecanoate
   ATP + CoA + Tetradecanoate (n-C14:0) → AMP + Diphosphate + Tetradecanoyl-CoA (n-C14:0CoA)  (cytosol)
   Genes: WP_012176935.1 or WP_012179660.1 or WP_012180060.1

Subsystem: Fatty Acid Degradation